Porphyrin and chlorophyll metabolism in an organism or community that the file does not name
Subsystem of iSynCJ816 (hongzhonglu/AlphaGEM), a genome-scale metabolic model of an organism or community that the file does not name. It holds 37 reactions and 34 genes.
The model file names no subsystems; reactions are grouped by the subsystem or pathway that their identifiers have in BiGG, VMH, KEGG or MetaCyc, so a group may be only a fragment of its pathway.

- S-Adenosyl-L-methionine + Dihydrosirohydrochlorin => S-Adenosyl-L-homocysteine + H+ + Precorrin 3 A in the cytosol. Precorrin-2 C20-methyltransferase (EC 2.1.1.130), encoded by SGL_RS07635. Rhea 16844, 16841; KEGG R03948; MetaNetX MNXR102394.
- S-Adenosyl-L-methionine + Precorrin 3B => S-Adenosyl-L-homocysteine + 3 H+ + Precorrin 4 in the cytosol. Precorrin-3B C17-methyltransferase (EC 2.1.1.131), encoded by cobJ [SGL_RS03425]. Rhea 12763, 12764; KEGG R05180; MetaNetX MNXR138687.
- S-Adenosyl-L-methionine + Precorrin 4 => S-Adenosyl-L-homocysteine + H+ + Precorrin 5 in the cytosol. Precorrin-4 C11-methyltransferase (EC 2.1.1.133), encoded by cobM [SGL_RS02505]. Rhea 22012, 22015; KEGG R05181; MetaNetX MNXR138686.
- H+ + NADPH + Precorrin 6A <=> NADP+ + Precorrin 6B in the cytosol. Precorrin-6A reductase (EC 1.3.1.54), encoded by cobK [SGL_RS02595]. Rhea 23408, 23410; KEGG R05150; MetaNetX MNXR138688.
- 2 S-Adenosyl-L-methionine + Precorrin 6B => 2 S-Adenosyl-L-homocysteine + CO2 + 2 H+ + Precorrin 8 in the cytosol. Precorrin-6Y C5,15-methyltransferase (decarboxylating) (EC 2.1.1.132), encoded by SGL_RS15745 or cbiT [SGL_RS07105]. Rhea 17479, 17480; KEGG R05149; MetaNetX MNXR109355.
- 2 ATP C10H12N5O13P3 + Reduced ferredoxin + 2 L-Glutamine + H2O + Hydrogenobyrinate => 2 ADP C10H12N5O10P2 + Oxidized ferredoxin + 2 L-Glutamate + H+ + Hydrogenobyrinate a,c diamide + Diphosphate in the cytosol. Hydrogenobyrinate  <=> Hydrogenobyrinate a,c diamide, encoded by cobB [SGL_RS04180]. MetaNetX MNXR103406.
- ATP C10H12N5O13P3 + Cob(I)yrinate a,c diamide + H+ => Adenosyl cobyrinate diamide + Inorganic triphosphate in the cytosol. Cob(I)yrinic acid a,c-diamide adenosyltransferase (EC 2.5.1.17), encoded by cobO [SGL_RS08905]. MetaNetX MNXR96982.
- 2 Iron (Fe3+) + NADH => 2 Fe2+ + H+ + NAD+ in the cytosol. Transferrin: NAD+ oxidoreductase, encoded by Slr7059 [slr7059].
- 4 H+ + Uroporphyrinogen I => 4 CO2 + Coproporphyrinogen I in the cytosol. Uroporphyrinogen decarboxylase (uroporphyrinogen I) (EC 4.1.1.37), encoded by SGL_RS16675. Rhea 31240, 31239; KEGG R04972; MetaNetX MNXR105141.
- Protoheme + 6 Reduced ferredoxin + 8 H+ + 3 O2 => Biliverdin cytosol + 6 Oxidized ferredoxin + Carbon monoxide + Fe2+ + 3 H2O in the cytosol. Heme oxygenase 1 (ferredoxin utilizing), encoded by SYNPCC7942_RS09425.
- Biliverdin cytosol + 4 Reduced ferredoxin + 4 H+ => 4 Oxidized ferredoxin + (3Z)-Phycocyanobilin in the cytosol. Phycocyanobilin:ferredoxin oxidoreductase, encoded by SYNPCC7942_RS06275.
- H2O + Heme O C49H56FeN4O5 + 2 NAD+ <=> 2 H+ + Heme A C49H55FeN4O6 + 2 NADH in the cytosol. Heme A synthase (EC 1.3), encoded by SYNPCC7942_RS13250. KEGG R07412; MetaNetX MNXR100591.
- Protoporphyrinogen IX + 3 O2 => 3 Hydrogen peroxide + Protoporphyrin in the cytosol. Protoporphyrinogen oxidase (aerobic), encoded by SYNPCC7942_RS04385.
- ATP C10H12N5O13P3 + H2O + Magnesium + Protoporphyrin <=> ADP C10H12N5O10P2 + 3 H+ + Magnesium protoporphyrin + Phosphate in the cytosol. Mg-protoporphyrin IX magnesium-lyase (EC 6.6.1.1), encoded by bchI [SGL_RS04915] and SGL_RS04275 and bchD [SGL_RS02940]. Rhea 13964, 13961; KEGG R03877; MetaNetX MNXR101721.
- S-Adenosyl-L-methionine + Magnesium protoporphyrin => S-Adenosyl-L-homocysteine + Magnesium protoporphyrin monomethyl ester in the cytosol. S-adenosyl-L-methionine magnesium-protoporphyrin-IX O-methyltransferase (EC 2.1.1.11), encoded by SGL_RS16610. Rhea 17812, 17811; KEGG R04237; MetaNetX MNXR101728.
- H+ + Magnesium protoporphyrin monomethyl ester + NADPH + O2 => H2O + 13(1)-Hydroxy-magnesium-protoporphyrin IX 13-monomethyl ester + NADP+ in the cytosol. magnesium-protoporphyrin-IX 13-monomethyl ester,NADPH oxygen oxidoreductase (hydroxylating) (EC 1.14.13.81), encoded by acsF [SGL_RS10390] or acsF [SGL_RS01895]. Rhea 24272, 24273; KEGG R06265; MetaNetX MNXR101723.
- H+ + 13(1)-Hydroxy-magnesium-protoporphyrin IX 13-monomethyl ester + NADPH + O2 => 2 H2O + NADP+ + 13(1)-Oxo-magnesium-protoporphyrin IX 13-monomethyl ester in the cytosol. Magnesium-protoporphyrin-IX 13-monomethyl ester,NADPH oxygen oxidoreductase (hydroxylating) (EC 1.14.13.81), encoded by acsF [SGL_RS10390] or acsF [SGL_RS01895]. Rhea 20544, 20541; KEGG R06266; MetaNetX MNXR101719.
- H+ + NADPH + O2 + 13(1)-Oxo-magnesium-protoporphyrin IX 13-monomethyl ester => Divinylprotochlorophyllide + 2 H2O + NADP+ in the cytosol. Magnesium-protoporphyrin-IX 13-monomethyl ester NADPH oxygen oxidoreductase (hydroxylating) (EC 1.14.13.81), encoded by acsF [SGL_RS10390] or acsF [SGL_RS01895]. Rhea 16754, 16755; KEGG R06267; MetaNetX MNXR101720.
- Divinylprotochlorophyllide + H+ + NADPH => NADP+ + Protochlorophyllide in the cytosol. Divinyl protochlorophyllide a 8-vinyl-reductase (EC 1.3.1.75), encoded by SGL_RS12255. Rhea 48886, 48885; KEGG R06896; MetaNetX MNXR123451.
- H+ + NADPH + Protochlorophyllide => Chlorophyllide a + NADP+ in the cytosol. Protochlorophyllide oxidoreductase (EC 1.3.1.33), encoded by SGL_RS15440. Rhea 11134, 11133; MetaNetX MNXR103065.
- Chlorophyllide a + H+ + Phytyl diphosphate => Chlorophyll a + Diphosphate in the cytosol. Chlorophyll a synthase (EC 2.5.1.62), encoded by chlG [SGL_RS13885]. Rhea 17320, 17318; MetaNetX MNXR96676.
- Chlorophyll a + 2 H+ => Magnesium + Pheophytin a in the cytosol. Chlorophyll Mg dechelatase, no gene assigned.
- H2O + Pheophytin a => Pheophorbide a + Phytol + H+ in the cytosol. Pheophytin pheophorbide hydrolase, encoded by SYNPCC7942_RS12855.
- 2 Reduced ferredoxin + 2 H+ + O2 + Pheophorbide a => Red chlorophyll catabolite + 2 Oxidized ferredoxin in the cytosol. Pheophorbide a oxygenase, encoded by SYNPCC7942_RS11000.
- ATP + CTP C9H12N3O14P3 + Phytol => ADP C10H12N5O10P2 + CDP C9H12N3O11P2 + H+ + Phytyl diphosphate in the cytosol. Phytol kinase, encoded by SYNPCC7942_RS05350.
- 2 ATP + 2 Reduced ferredoxin + 2 H2O + Protochlorophyllide => 2 ADP C10H12N5O10P2 + Chlorophyllide a + 2 Oxidized ferredoxin + 2 Phosphate in the cytosol. Light independent protochlorophyllide oxidoreductase, encoded by SYNPCC7942_RS07260 and SYNPCC7942_RS07265 and SYNPCC7942_RS09325. Closed in the default model.
- Protochlorophyllide [cytosol] + Photon (420nm-440nm) [extracellular space] => Excited protochlorophyllide [cytosol]. Protochlorophyllide excitation (430nm photon), encoded by SYNPCC7942_RS12700.
- Excited protochlorophyllide + H+ + NADPH => Chlorophyllide a + NADP+ in the cytosol. Light dependent protochlorophyllide oxidoreductase, encoded by SYNPCC7942_RS12700.
- Protochlorophyllide [cytosol] + Photon (640nm-660nm) [extracellular space] => Excited protochlorophyllide [cytosol]. Protochlorophyllide excitation (650nm photon), encoded by SYNPCC7942_RS12700.
- 13(1)-Hydroxy-magnesium-protoporphyrin IX 13-monomethyl ester + NADP+ => H+ + NADPH + 13(1)-Oxo-magnesium-protoporphyrin IX 13-monomethyl ester in the cytosol. Magnesium-protoporphyrin-IX 13-monomethyl ester,NADPH, encoded by bchE [SGL_RS14820]. MetaNetX MNXR101725.
- H2O + Magnesium protoporphyrin monomethyl ester + NADP+ => H+ + 13(1)-Hydroxy-magnesium-protoporphyrin IX 13-monomethyl ester + NADPH in the cytosol. magnesium-protoporphyrin-IX 13-monomethyl ester,NADPH h2o oxidoreductase (hydroxylating), encoded by bchE [SGL_RS14820]. MetaNetX MNXR101724.
- S-Adenosyl-L-methionine + Magnesium protoporphyrin => Magnesium protoporphyrin IX monomethyl ester + S-Adenosyl-L-homocysteine in the cytosol. S-adenosyl-L-methionine magnesium-protoporphyrin-IX O-methyltransferase, encoded by SYNPCC7942_RS02245.
- H+ + Magnesium protoporphyrin IX monomethyl ester + NADPH + O2 => H2O + 13(1)-Hydroxy-magnesium-protoporphyrin IX 13-monomethyl ester + NADP+ in the cytosol. Magnesium-protoporphyrin-IX 13-monomethyl ester,NADPH oxygen oxidoreductase (hydroxylating), encoded by SYNPCC7942_RS09670.
- 13(1)-Hydroxy-magnesium-protoporphyrin IX 13-monomethyl ester + H+ + NADPH + O2 => 13(1)-Oxo-magnesium-protoporphyrin IX 13-monomethyl ester + 2 H2O + NADP+ in the cytosol. Magnesium-protoporphyrin-IX 13-monomethyl ester,NADPH oxygen oxidoreductase (hydroxylating) (EC 1.14.13.81), encoded by SYNPCC7942_RS09670. Rhea 20544, 20541; KEGG R06266; MetaNetX MNXR101719.
- H+ + NADPH + O2 + 13(1)-Oxo-magnesium-protoporphyrin IX 13-monomethyl ester => Divinylprotochlorophyllide a + 2 H2O + NADP+ in the cytosol. Magnesium-protoporphyrin-IX 13-monomethyl ester NADPH oxygen oxidoreductase (hydroxylating), encoded by SYNPCC7942_RS09670.
- Divinylprotochlorophyllide a + H+ + NADPH => NADP+ + Protochlorophyllide in the cytosol. Divinyl protochlorophyllide a 8-vinyl-reductase, encoded by SYNPCC7942_RS06950.
- Precorrin 4 + S-Adenosyl-L-methionine => S-Adenosyl-L-homocysteine + H+ + Precorrin 5 in the cytosol. Precorrin-4 C11-methyltransferase (EC 2.1.1.133), encoded by SYNPCC7942_RS06300. Rhea 22012, 22015; KEGG R05181; MetaNetX MNXR138686.

Genes: SGL_RS16610, SGL_RS12255, SGL_RS15440, acsF, chlG, SGL_RS07635, cobJ, cobM, cobK, SGL_RS15745, cbiT, cobB, cobO, Slr7059, SGL_RS16675, bchI, SGL_RS04275, bchD, bchE, SYNPCC7942_RS09425, SYNPCC7942_RS12700, SYNPCC7942_RS06275, SYNPCC7942_RS13250, SYNPCC7942_RS04385, SYNPCC7942_RS06300, SYNPCC7942_RS07260, SYNPCC7942_RS07265, SYNPCC7942_RS09325, SYNPCC7942_RS09670, SYNPCC7942_RS06950, SYNPCC7942_RS02245, SYNPCC7942_RS12855, SYNPCC7942_RS11000, SYNPCC7942_RS05350